Path2Models BMID000000140472: Pentose and glucuronate interconversions
Organism: Staphylococcus aureus (strain USA300 / TCH1516)
7 reactions and 8 genes.
The model assigns no subsystems; reactions are grouped by the KEGG pathway of their KEGG reaction, so a group may be only a fragment of its pathway. Arrows are two-way because the pipeline did not curate directions.

reaction | equation | compartment | EC | gene rule | PMID
D-Ribulose-5-phosphate 3-epimerase | D-xylulose 5-phosphate(2-) <=> D-ribulose 5-phosphate(2-) | intracellular | 5.1.3.1 | USA300HOU_1159 | -
ATP:D-ribulose 5-phosphotransferase | H(+) + D-ribulose 5-phosphate(2-) + ADP <=> ATP + D-Ribulose | intracellular | 2.7.1.16, 2.7.1.47 | USA300HOU_0545 | -
D-Ribitol-5-phosphate:NAD+ 2-oxidoreductase | H(+) + NADH(2-) + D-ribulose 5-phosphate(2-) <=> D-ribitol 5-phosphate(2-) + NAD(+) | intracellular | 1.1.1.137 | USA300HOU_0263 or USA300HOU_0267 | -
D-Ribitol-5-phosphate:NADP+ 2-oxidoreductase | H(+) + D-ribulose 5-phosphate(2-) + NADPH <=> D-ribitol 5-phosphate(2-) + NADP(+) | intracellular | 1.1.1.137 | USA300HOU_0263 or USA300HOU_0267 | -
2,5-dioxopentanoate:NADP+ 5-oxidoreductase | H2O + NADP(+) + 2,5-dioxopentanoate <=> 2 H(+) + 2-oxoglutarate + NADPH | intracellular | 1.2.1.-, 1.2.1.26, 1.2.1.3 | USA300HOU_0181 or USA300HOU_1923 or USA300HOU_2110 | -
ATP:L-ribulose 5-phosphotransferase | H(+) + ADP + L-ribulose 5-phosphate(2-) <=> L-Ribulose + ATP | intracellular | 2.7.1.16 | USA300HOU_0545 | -
UTP:alpha-D-glucose-1-phosphate uridylyltransferase | H(+) + diphosphate(3-) + UDP-D-glucose(2-) <=> H(+) + UTP (3-) + alpha-D-glucose 1-phosphate(2-) | intracellular | 2.7.7.9 | USA300HOU_2489 | -